One subsystem of Path2Models BMID000000142456, a genome-scale metabolic model of Pseudomonas stutzeri (strain DSM 4166 / CMT.9.A): 38 reactions and 51 genes.
The model assigns no subsystems; reactions are grouped by the KEGG pathway of their KEGG reaction, so a group may be only a fragment of its pathway. Arrows are two-way because the pipeline did not curate directions.

1. Acetyl-CoA:acetyl-CoA C-acetyltransferase, EC 2.3.1.16, 2.3.1.9
   CoA + acetoacetyl-CoA(4-) ⇌ 2 acetyl-CoA(4-)  (intracellular)
   Genes: PSTAA_1940 or PSTAA_2610 or PSTAA_3377

2. acetyl-CoA:enzyme N6-(dihydrolipoyl)lysine S-acetyltransferase, EC 2.3.1.12
   dihydrolipoylprotein + acetyl-CoA(4-) ⇌ CoA + [Dihydrolipoyllysine-residue acetyltransferase] S-acetyldihydrolipoyllysine  (intracellular)
   Genes: PSTAA_3947 or PSTAA_1903 or PSTAA_3014 or PSTAA_3016 or PSTAA_3946

3. R03270, EC 1.2.4.1
   H(+) + [Dihydrolipoyllysine-residue acetyltransferase] S-acetyldihydrolipoyllysine + Thiamine diphosphate ⇌ 2-Hydroxyethyl-ThPP + Enzyme N6-(lipoyl)lysine  (intracellular)
   Genes: PSTAA_3014 or PSTAA_3016 or PSTAA_3946 or PSTAA_1903 or PSTAA_3947

4. pyruvate:thiamin diphosphate acetaldehydetransferase (decarboxylating), EC 1.2.4.1, 2.2.1.6, 4.1.1.1
   H(+) + H(+) + pyruvate + Thiamine diphosphate ⇌ CO(2) + 2-Hydroxyethyl-ThPP  (intracellular)
   Genes: PSTAA_3014 or PSTAA_3016 or PSTAA_3946 or PSTAA_3420 or PSTAA_3421 or PSTAA_1903 or PSTAA_3947

5. ATP:oxaloacetate carboxy-lyase (transphosphorylating;phosphoenolpyruvate-forming), EC 4.1.1.49
   CO(2) + ADP + phosphoenolpyruvate ⇌ ATP + oxaloacetate  (intracellular)
   Genes: PSTAA_0346 or PSTAA_2867

6. Pyruvate:carbon-dioxide ligase (ADP-forming), EC 6.4.1.1
   pyruvate + ATP + bicarbonate ⇌ H(+) + oxaloacetate + ADP + phosphate  (intracellular)
   Genes: PSTAA_0248 or PSTAA_0249 or PSTAA_1409 or PSTAA_1410 or PSTAA_1411

7. phosphate:oxaloacetate carboxy-lyase (adding phosphate;phosphoenolpyruvate-forming), EC 4.1.1.31
   H(+) + oxaloacetate + phosphate ⇌ CO(2) + H2O + phosphoenolpyruvate  (intracellular)
   Genes: PSTAA_2867 or PSTAA_0346

8. oxaloacetate carboxy-lyase (pyruvate-forming), EC 1.1.1.38, 1.1.1.40, 4.1.1.-, 4.1.1.3
   H(+) + oxaloacetate ⇌ CO(2) + pyruvate  (intracellular)
   Genes: PSTAA_1409 or PSTAA_1410 or PSTAA_1411 or PSTAA_0248 or PSTAA_0249

9. (S)-Malate:NADP+ oxidoreductase(oxaloacetate-decarboxylating), EC 1.1.1.38, 1.1.1.39, 1.1.1.40, 4.1.1.3
   CO(2) + pyruvate + NADPH ⇌ NADP(+) + (S)-malate  (intracellular)
   Genes: PSTAA_0606

10. (S)-malate hydro-lyase (fumarate-forming), EC 4.2.1.2
   H2O + fumarate(2-) ⇌ (S)-malate  (intracellular)
   Genes: PSTAA_1108 or PSTAA_1711

11. (S)-Malate:(acceptor) oxidoreductase, EC 1.1.5.4, 1.1.99.16
   H(+) + FAD + (S)-malate ⇌ H(+) + FADH2 + oxaloacetate  (intracellular)
   Genes: PSTAA_1064

12. GTP:oxaloacetate carboxy-lyase (adding GTP;phosphoenolpyruvate-forming), EC 4.1.1.32
   H(+) + oxaloacetate + GTP ⇌ CO(2) + GDP(2-) + phosphoenolpyruvate  (intracellular)
   Genes: PSTAA_0346 or PSTAA_2867

13. pyruvate:ubiquinone oxidoreductase, EC 1.2.5.1
   H2O + pyruvate + Ubiquinone ⇌ CO(2) + acetate + Ubiquinol  (intracellular)
   Genes: PSTAA_2159

14. Acetaldehyde:NAD+ oxidoreductase, EC 1.17.1.4, 1.2.1.18, 1.2.1.19, 1.2.1.21, 1.2.1.22, 1.2.1.24, 1.2.1.28, 1.2.1.3, 1.2.1.31, 1.2.1.32, 1.2.1.36, 1.2.1.39, 1.2.1.41, 1.2.1.46, 1.2.1.47, 1.2.1.48, 1.2.1.5, 1.2.1.69, 1.2.1.8, 1.5.1.12
   H2O + acetaldehyde + NAD(+) ⇌ 2 H(+) + NADH(2-) + acetate  (intracellular)
   Genes: PSTAA_2103 or PSTAA_3772 or PSTAA_3997

15. ATP:acetate phosphotransferase, EC 2.7.2.1, 2.7.2.15
   acetyl phosphate(2-) + ADP ⇌ acetate + ATP  (intracellular)
   Genes: PSTAA_1088

16. ATP:acetate adenylyltransferase, EC 6.2.1.1
   H(+) + acetate + ATP ⇌ diphosphate(3-) + acetyl AMP  (intracellular)
   Genes: PSTAA_1737

17. acetyl adenylate:CoA acetyltransferase, EC 6.2.1.1
   H(+) + AMP + acetyl-CoA(4-) ⇌ CoA + acetyl AMP  (intracellular)
   Genes: PSTAA_1737

18. diphosphate:acetate phosphotransferase, EC 2.7.2.12
   acetyl phosphate(2-) + phosphate ⇌ diphosphate(3-) + acetate  (intracellular)
   Genes: PSTAA_1088

19. Acetaldehyde:NADP+ oxidoreductase, EC 1.2.1.3, 1.2.1.4, 1.2.1.5
   H2O + NADP(+) + acetaldehyde ⇌ 2 H(+) + acetate + NADPH  (intracellular)
   Genes: PSTAA_2103 or PSTAA_3772 or PSTAA_3997

20. Acetate:CoA ligase (ADP-forming), EC 6.2.1.13
   CoA + acetate + ATP ⇌ acetyl-CoA(4-) + ADP + phosphate  (intracellular)
   Genes: PSTAA_1737

21. acetyl-CoA:3-methyl-2-oxobutanoate C-acetyltransferase (thioester-hydrolysing, carboxymethyl-forming), EC 2.3.3.13, 4.1.3.12
   H2O + acetyl-CoA(4-) + 3-methyl-2-oxobutanoate ⇌ H(+) + CoA + (2S)-2-isopropylmalate(2-)  (intracellular)
   Genes: PSTAA_3178 or PSTAA_3399

22. acetyl-CoA:2-oxoglutarate C-acetyltransferase (thioester-hydrolysing, carboxymethyl forming), EC 2.3.3.14, 4.1.3.21
   H2O + 2-oxoglutarate + acetyl-CoA(4-) ⇌ H(+) + (2R)-homocitrate + CoA  (intracellular)
   Genes: PSTAA_1384

23. acetyl-CoA:phosphate acetyltransferase, EC 2.3.1.8
   CoA + acetyl phosphate(2-) ⇌ acetyl-CoA(4-) + phosphate  (intracellular)
   Genes: PSTAA_1087

24. acetyl-CoA:glyoxylate C-acetyltransferase (thioester-hydrolysing, carboxymethyl-forming), EC 2.3.3.9, 4.1.3.2
   H2O + acetyl-CoA(4-) + glyoxylate ⇌ H(+) + CoA + (S)-malate  (intracellular)
   Genes: PSTAA_0488 or PSTAA_4023

25. (S)-malate:NAD+ oxidoreductase (decarboxylating), EC 1.1.1.38, 1.1.1.39, 1.1.1.40, 4.1.1.3
   NAD(+) + (S)-malate ⇌ NADH(2-) + CO(2) + pyruvate  (intracellular)
   Genes: PSTAA_0606

26. pyruvate:ferredoxin 2-oxidoreductase (CoA-acetylating), EC 1.2.7.-, 1.2.7.1
   H(+) + CO(2) + reduced ferredoxin + acetyl-CoA(4-) ⇌ CoA + oxidized ferredoxin + pyruvate  (intracellular)
   Genes: PSTAA_1903 or PSTAA_3014 or PSTAA_3016 or PSTAA_3946 or PSTAA_3947

27. ATP:pyruvate 2-O-phosphotransferase, EC 2.7.1.40
   pyruvate + ATP ⇌ H(+) + ADP + phosphoenolpyruvate  (intracellular)
   Genes: PSTAA_1111 or PSTAA_3283 or PSTAA_3197 or PSTAA_2070

28. ATP:pyruvate,water phosphotransferase, EC 2.7.9.2
   H2O + pyruvate + ATP ⇌ 2 H(+) + AMP + phosphoenolpyruvate + phosphate  (intracellular)
   Genes: PSTAA_2070 or PSTAA_1111 or PSTAA_3283

29. NTP:pyruvate O2-phosphotransferase, EC 2.7.1.40
   pyruvate + ribonucleoside triphosphate ⇌ ribonucleoside diphosphate + phosphoenolpyruvate  (intracellular)
   Genes: PSTAA_1111 or PSTAA_3283 or PSTAA_2070

30. ITP:oxaloacetate carboxy-lyase (adding ITP; phosphoenolpyruvate-forming), EC 4.1.1.32, 4.1.1.49
   H(+) + CO(2) + phosphoenolpyruvate + IDP ⇌ ITP(3-) + oxaloacetate  (intracellular)
   Genes: PSTAA_0346 or PSTAA_2867

31. (R)-Lactate:NAD+ oxidoreductase, EC 1.1.1.28
   H(+) + NADH(2-) + pyruvate ⇌ (R)-lactate + NAD(+)  (intracellular)
   Genes: PSTAA_0269

32. (R)-S-Lactoylglutathione hydrolase, EC 3.1.2.6
   H(+) + (R)-lactate + glutathione ⇌ (R)-S-lactoylglutathionate(1-) + H2O  (intracellular)
   Genes: PSTAA_2281

33. (R)-S-Lactoylglutathione methylglyoxal-lyase (isomerizing), EC 4.4.1.5
   methylglyoxal + glutathione ⇌ (R)-S-lactoylglutathionate(1-)  (intracellular)
   Genes: PSTAA_1166

34. enzyme N6-(dihydrolipoyl)lysine:NAD+ oxidoreductase, EC 1.8.1.4
   H(+) + NADH(2-) + Enzyme N6-(lipoyl)lysine ⇌ dihydrolipoylprotein + NAD(+)  (intracellular)
   Genes: PSTAA_1903 or PSTAA_1901 or PSTAA_1902 or PSTAA_3014 or PSTAA_3016 or PSTAA_3946 or PSTAA_3947

35. (R)-Lactaldehyde:NAD+ oxidoreductase, EC 1.1.1.21, 1.1.1.78, 1.1.1.79
   H(+) + NADH(2-) + methylglyoxal ⇌ NAD(+) + (R)-lactaldehyde  (intracellular)
   Genes: PSTAA_1615

36. Acetyl-CoA:formate C-acetyltransferase, EC 1.97.1.4, 2.3.1.54
   CoA + pyruvate ⇌ acetyl-CoA(4-) + formate  (intracellular)
   Genes: PSTAA_1903 or PSTAA_3014 or PSTAA_3016 or PSTAA_3946 or PSTAA_3947

37. Acetyl-CoA:carbon-dioxide ligase (ADP-forming), EC 6.4.1.2
   H(+) + malonyl-CoA(5-) + ADP + phosphate ⇌ acetyl-CoA(4-) + ATP + bicarbonate  (intracellular)
   Genes: PSTAA_1576 or PSTAA_1798 or PSTAA_3436 or PSTAA_3437

38. Succinate:ubiquinone oxidoreductase, EC 1.3.5.1
   succinate(2-) + Ubiquinone ⇌ Ubiquinol + fumarate(2-)  (intracellular)
   Genes: PSTAA_1897 or PSTAA_1898 or PSTAA_1899 or PSTAA_1900

Subsystem: Pyruvate metabolism